Phosphatidylcholine Biosynthesis PC(20:5(5Z,8Z,11Z,14Z,17Z)/20:4(5Z,8Z,11Z,14Z)) (SMP0150317, PW151986)

Organism: Bos taurus
Category: Metabolite Pathway / Metabolic
Propagated by homology from SMP0014783

Reactions among these elements
1. Ethanolamine + Adenosine triphosphate => O-Phosphoethanolamine + Adenosine diphosphate + Hydrogen Ion; catalyst: Choline/ethanolamine kinase
2. Cytidine triphosphate + O-Phosphoethanolamine => Pyrophosphate + CDP-ethanolamine; catalyst: Ethanolamine-phosphate cytidylyltransferase (PCYT2)
3. CDP-ethanolamine + DG(20:5(5Z,8Z,11Z,14Z,17Z)/20:4(5Z,8Z,11Z,14Z)/0:0) => Cytidine monophosphate + PE(20:5(5Z,8Z,11Z,14Z,17Z)/20:4(5Z,8Z,11Z,14Z)); catalyst: Choline/ethanolaminephosphotransferase
4. S-Adenosylmethionine + PE(20:5(5Z,8Z,11Z,14Z,17Z)/20:4(5Z,8Z,11Z,14Z)) => S-Adenosylhomocysteine + PE-NMe(20:5(5Z,8Z,11Z,14Z,17Z)/20:4(5Z,8Z,11Z,14Z)); catalyst: Phosphatidylethanolamine N-methyltransferase
5. PE-NMe(20:5(5Z,8Z,11Z,14Z,17Z)/20:4(5Z,8Z,11Z,14Z)) + S-Adenosylmethionine => PE-NMe2(20:5(5Z,8Z,11Z,14Z,17Z)/20:4(5Z,8Z,11Z,14Z)) + S-Adenosylhomocysteine; catalyst: Phosphatidylethanolamine N-methyltransferase
6. S-Adenosylmethionine + PE-NMe2(20:5(5Z,8Z,11Z,14Z,17Z)/20:4(5Z,8Z,11Z,14Z)) => S-Adenosylhomocysteine + PC(20:5(5Z,8Z,11Z,14Z,17Z)/20:4(5Z,8Z,11Z,14Z)); catalyst: Phosphatidylethanolamine N-methyltransferase
7. Choline + Adenosine triphosphate => Phosphorylcholine + Adenosine diphosphate; catalyst: Choline/ethanolamine kinase
8. Phosphorylcholine + Cytidine triphosphate + Hydrogen Ion => CDP-Choline + Pyrophosphate; catalyst: Choline-phosphate cytidylyltransferase (PCYT2)
9. CDP-Choline + DG(20:5(5Z,8Z,11Z,14Z,17Z)/20:4(5Z,8Z,11Z,14Z)/0:0) => Cytidine monophosphate + Hydrogen Ion + PC(20:5(5Z,8Z,11Z,14Z,17Z)/20:4(5Z,8Z,11Z,14Z)); catalyst: Choline/ethanolaminephosphotransferase
10. Phosphorylcholine => CDP-Choline; catalyst: Choline-phosphate cytidylyltransferase A (PCYT2)
11. PS(20:5(5Z,8Z,11Z,14Z,17Z)/20:4(5Z,8Z,11Z,14Z)) => PE(20:5(5Z,8Z,11Z,14Z,17Z)/20:4(5Z,8Z,11Z,14Z)) + Carbon dioxide; catalyst: Phosphatidylserine decarboxylase

Proteins
Ethanolamine-phosphate cytidylyltransferase (PCYT2, Q5EA75); Phosphatidylethanolamine N-methyltransferase (PEMT, Q7YRH6); Choline-phosphate cytidylyltransferase; Choline/ethanolamine kinase; Choline/EthanolaminePhosphoTransferase

Genes in the diagram
CHKA, CHPT1

Metabolites
Adenosine diphosphate; Adenosine triphosphate; Carbon dioxide; CDP-Choline; CDP-ethanolamine; Choline; Cytidine monophosphate; Cytidine triphosphate; DG(20:5(5Z,8Z,11Z,14Z,17Z)/20:4(5Z,8Z,11Z,14Z)/0:0); Ethanolamine; Hydrogen Ion; O-Phosphoethanolamine; PC(20:5(5Z,8Z,11Z,14Z,17Z)/20:4(5Z,8Z,11Z,14Z)); PE(20:5(5Z,8Z,11Z,14Z,17Z)/20:4(5Z,8Z,11Z,14Z)); PE-NMe(20:5(5Z,8Z,11Z,14Z,17Z)/20:4(5Z,8Z,11Z,14Z)); PE-NMe2(20:5(5Z,8Z,11Z,14Z,17Z)/20:4(5Z,8Z,11Z,14Z)); Phosphorylcholine; PS(20:5(5Z,8Z,11Z,14Z,17Z)/20:4(5Z,8Z,11Z,14Z)); Pyrophosphate; S-Adenosylhomocysteine; S-Adenosylmethionine

Summary
Phosphatidylcholines (PC) are a class of phospholipids that incorporate a phosphocholine headgroup into a diacylglycerol backbone. They are the most abundant phospholipid in eukaryotic cell membranes and has both structural and signalling roles. In eukaryotes, there exist two phosphatidylcholine biosynthesis pathways: the Kennedy pathway and the methylation pathway. The Kennedy pathway begins with the direct phosphorylation of free choline into phosphocholine followed by conversion into CDP-choline and subsequently phosphatidylcholine. It is the major synthesis route in animals. The methylation pathway involves the 3 successive methylations of phosphatidylethanolamine to form phosphatidylcholine. The first reaction of the Kennedy pathway involves the cytosol-localized enzyme choline/ethanolamine kinase catalyzing the conversion of choline into phosphocholine. Second, choline-phosphate cytidylyltransferase, localized to the endoplasmic reticulum membrane, catalyzes the conversion of phosphocholine to CDP-choline. Last, choline/ethanolaminephosphotransferase catalyzes phosphatidylcholine biosynthesis from CDP-choline. It requires either magnesium or manganese ions as cofactors. A parallel Kennedy pathway forms phosphatidylethanolamine from ethanolamine - the only difference being a different enzyme, ethanolamine-phosphate cytidylyltransferase, catalyzing the second step. Phosphatidylethanolamine is also synthesized from phosphatidylserine in the mitochondrial membrane by phosphatidylserine decarboxylase. Phosphatidylethanolamine funnels into the methylation pathway in which phosphatidylethanolamine N-methyltransferase (PEMT) then catalyzes three sequential N-methylation steps to convert phosphatidylethanolamine to phosphatidylcholine. PEMT uses S-adenosyl-L-methionine as a methyl donor.

References
PMID 16305752, PMID 19393038, PMID 6859873